One subsystem of AGORA2 Helicobacter pylori Hp P 2b, a genome-scale metabolic model of Helicobacter pylori Hp P 2b, version 2.01: 3 reactions and 3 genes.
Reactions are grouped by the subsystem they have in other AGORA2 strains.

1. CMP-N-acetylneuraminate:alpha-N-acetylneuraminyl-2,3-beta-D-galactoside alpha-2,8-N-acetylneuraminyltransferase
   CMP-N-acetyl-beta-neuraminate(2-) + alpha-N-acetylneuraminosyl-(2->3)-beta-D-galactosyl-(1->4)-beta-D-glucosylceramide(1-) ⇌ CMP + GD3 + H+  (cytoplasm)
   Genes: AYS08_RS04875

2. CMP-N-acetylneuraminate:alpha-N-acetylneuraminyl-2,3-beta-D-galactoside alpha-2,8-N-acetylneuraminyltransferase
   alpha-N-Acetylneuraminyl-2,3-beta-D-galactosyl-R + CMP-N-acetyl-beta-neuraminate(2-) ⇌ alpha-N-Acetylneuraminyl-2,8-alpha-N-acetylneuraminyl-2,3-beta-D- galactosyl-R + CMP + H+  (cytoplasm)
   Genes: AYS08_RS04875

3. UDP-alpha-D-galactose:D-galactosyl-(1->4)-beta-D-glucosyl-R 3-beta-galactosyltransferase
   D-Galactosyl-1,4-beta-D-glucosyl-R + UDP-D-galactose(2-) ⇌ D-Galactosyl-1,3-beta-D-galactosyl-1,4-beta-D-glucosyl-R + H+ + UDP  (cytoplasm)
   Genes: AYS08_RS04565 or WP_001142269.1

Genes: AYS08_RS04875, AYS08_RS04565, WP_001142269.1

Subsystem: N-glycan degradation